AGORA2 Escherichia coli BCE001 MS16: Phenylpropanoid biosynthesis
Organism: Escherichia coli BCE001 MS16
4 reactions and 2 genes.

- Coniferaldehyde + H2O + NADP+ <=> Ferulate + 2 H+ + NADPH in the cytosol. Coniferyl aldehyde:NADP oxidoreductase, encoded by WP_000173200.1 or ECBCE001MS16_RS06330.
- Coniferaldehyde + H2O + NAD+ <=> Ferulate + 2 H+ + NADH in the cytosol. Coniferyl aldehyde:NAD oxidoreductase, encoded by ECBCE001MS16_RS06330 or WP_000173200.1.
- H2O + NADP+ + Sinapaldehyde <=> 2 H+ + NADPH + Sinapate in the cytosol. sinapoyl aldehyde:NADP oxidoreductase, encoded by WP_000173200.1 or ECBCE001MS16_RS06330.
- H2O + NAD+ + Sinapaldehyde <=> 2 H+ + NADH + Sinapate in the cytosol. sinapoyl aldehyde:NAD oxidoreductase, encoded by WP_000173200.1 or ECBCE001MS16_RS06330.

Genes: WP_000173200.1, ECBCE001MS16_RS06330